Propanoate metabolism in Lactiplantibacillus plantarum
Subsystem of Lactobacillus plantarum strain GB-LP1 (Tjmoutinho/Lactobacillus), a genome-scale metabolic model of Lactiplantibacillus plantarum. It holds 8 reactions and 13 genes.
The model file names no subsystems; reactions are grouped by the subsystem or pathway that their identifiers have in BiGG, VMH, KEGG or MetaCyc, so a group may be only a fragment of its pathway.

- Pyruvate + D-methylmalonyl-CoA <-> Oxaloacetate + Propionyl-CoA in the cytosol. (S)-2-Methyl-3-oxopropanoyl-CoA:pyruvate carboxyltransferase (EC 2.1.3.1), encoded by 1590_._551_._peg_._2217.
- Pyruvate + Malonyl-CoA <-> Acetyl-CoA + Oxaloacetate in the cytosol. Malonyl-CoA:pyruvate carboxytransferase (EC 2.1.3.1), encoded by 1590_._551_._peg_._2217.
- CoA + 2-Oxobutyrate <-> Formate + Propionyl-CoA in the cytosol. propanoyl-CoA:formate C-propanoyltransferase (EC 2.3.1.-, 2.3.1.54), encoded by 1590_._551_._peg_._2759.
- Phosphate + Propionyl-CoA <-> CoA + Propionyl phosphate in the cytosol. propanoyl-CoA:phosphate propanoyltransferase (EC 2.3.1.-, 2.3.1.222, 2.3.1.8), encoded by 1590_._551_._peg_._631.
- ATP + Propionate <-> ADP + Propionyl phosphate in the cytosol. ATP:propanoate phosphotransferase (EC 2.7.2.1, 2.7.2.15), encoded by 1590_._551_._peg_._184 or 1590_._551_._peg_._1866 or 1590_._551_._peg_._262.
- NADP + CoA + 3-Oxopropanoate <-> NADPH + H+ + Malonyl-CoA in the cytosol. 3-oxopropanoate:NADP+ oxidoreductase (CoA-malonylating) (EC 1.2.1.-, 1.2.1.18, 1.2.1.75), encoded by 1590_._551_._peg_._2113.
- NADH + H+ + Propanal <-> NAD + Optal in the cytosol. Propane-1,3-diol:NAD+ 1-oxidoreductase (EC 1.1.1.1, 1.1.1.202), encoded by 1590_._551_._peg_._2529.
- NAD + 2-Hydroxybutyrate <-> NADH + H+ + 2-Oxobutyrate in the cytosol. 2-Hydroxybutyrate:NAD+ oxidoreductase (EC 1.1.1.27), encoded by 1590_._551_._peg_._1961 or 1590_._551_._peg_._303 or 1590_._551_._peg_._431 or 1590_._551_._peg_._897 or 1590_._551_._peg_._982.

Genes: 1590_._551_._peg_._2217, 1590_._551_._peg_._2759, 1590_._551_._peg_._2113, 1590_._551_._peg_._631, 1590_._551_._peg_._184, 1590_._551_._peg_._1866, 1590_._551_._peg_._262, 1590_._551_._peg_._2529, 1590_._551_._peg_._1961, 1590_._551_._peg_._303, 1590_._551_._peg_._431, 1590_._551_._peg_._897, 1590_._551_._peg_._982